One subsystem of AGORA2 Salmonella enterica subsp enterica serovar Paratyphi A str GXS2268, a genome-scale metabolic model of Salmonella enterica subsp enterica serovar Paratyphi A str GXS2268, version 2.01: 23 reactions and 17 genes.

1. Carbamoyl-Phosphate Synthase (Glutamine-Hydrolysing), EC 6.3.5.5
   2 ATP + L-glutamine + Water + Bicarbonate → 2 ADP + Carbamoyl phosphate + L-glutamate + 2 proton + hydrogenphosphate  (cytosol)
   Genes: 1072568.3.11_4.peg or 1072568.3.12_1.peg
   Rhea 18636; KEGG R00575; MetaNetX MNXR96485

2. aspartate carbamoyltransferase, EC 2.1.3.2
   L-aspartate + Carbamoyl phosphate → N-Carbamoyl-L-aspartate + proton + hydrogenphosphate  (cytosol)
   Genes: 1072568.3.4454_5.peg
   Rhea 20016; KEGG R01397; MetaNetX MNXR96080

3. Dihydroorotase, EC 3.5.2.3
   (S)-dihydroorotate + Water ⇌ N-Carbamoyl-L-aspartate + proton  (cytosol)
   Genes: 1072568.3.1736_6.peg
   Rhea 24299; KEGG R01993; MetaNetX MNXR97428

4. CTP Synthase (Glutamine), EC 6.3.4.2
   ATP + L-glutamine + Water + UTP → ADP + CTP + L-glutamate + 2 proton + hydrogenphosphate  (cytosol)
   Genes: 1072568.3.2931_19.peg
   Rhea 26429; KEGG R00573; MetaNetX MNXR96945

5. dihydoorotic acid dehydrogenase (quinone8), EC 1.3.5.2
   (S)-dihydroorotate + Ubiquinone-8 → Orotate + Ubiquinol-8  (cytosol)
   Genes: 1072568.3.1848_12.peg
   MetaNetX MNXR68704

6. Orotidine-5-phosphate pyrophosphate phosphoribosyltransferase, EC 2.4.2.10
   Orotate + 5-Phospho-alpha-D-ribose 1-diphosphate → Orotidine 5-phosphate + Diphosphate  (cytosol)
   Genes: 1072568.3.3757_13.peg
   MetaNetX MNXR69599

7. Orotidine-5-Phosphate Decarboxylase, EC 4.1.1.23
   proton + Orotidine 5-phosphate → Carbon dioxide + UMP  (cytosol)
   Genes: 1072568.3.1179_14.peg
   Rhea 11599; KEGG R00965; MetaNetX MNXR102190

8. dihydroorotic acid (menaquinone-8), EC 1.3.5.2
   (S)-dihydroorotate + Menaquinone 8 → Menaquinol 8 + Orotate  (cytosol)
   Genes: 1072568.3.1848_12.peg
   MetaNetX MNXR26702

9. Uridine Kinase (ATP:Uridine), EC 2.7.1.213, 2.7.1.48
   ATP + Uridine → ADP + proton + UMP  (cytosol)
   Genes: GXSPA_RS10235
   KEGG R00964; MetaNetX MNXR105162

10. cytidine kinase (dCTP:Cytidine), EC 2.7.1.48
   Cytidine + dCTP → CMP + dCDP + proton  (cytosol)
   Genes: GXSPA_RS10235
   MetaNetX MNXR73903

11. cytidine kinase (dUTP:Cytidine), EC 2.7.1.48
   Cytidine + dUTP → CMP + dUDP + proton  (cytosol)
   Genes: GXSPA_RS10235
   MetaNetX MNXR73904

12. cytidine kinase (dATP:Cytidine), EC 2.7.1.48
   Cytidine + dATP → CMP + dADP + proton  (cytosol)
   Genes: GXSPA_RS10235
   MetaNetX MNXR59265

13. cytidine kinase (dGTP:Cytidine), EC 2.7.1.48
   Cytidine + dGTP → CMP + dGDP + proton  (cytosol)
   Genes: GXSPA_RS10235
   MetaNetX MNXR73843

14. cytidine kinase (dTTP:Cytidine), EC 2.7.1.48
   Cytidine + dTTP → CMP + dTDP + proton  (cytosol)
   Genes: GXSPA_RS10235
   MetaNetX MNXR73844

15. uridine kinase (GTP:Uridine), EC 2.7.1.48
   GTP + Uridine → GDP + proton + UMP  (cytosol)
   Genes: GXSPA_RS10235
   KEGG R00968; MetaNetX MNXR105163

16. uridine kinase (ITP:Uridine), EC 2.7.1.48
   ITP(3-) + Uridine → proton + IDP(3-) + UMP  (cytosol)
   Genes: GXSPA_RS10235
   KEGG R00970; MetaNetX MNXR105164

17. uridine kinase (UTP:Uridine), EC 2.7.1.48
   Uridine + UTP → proton + UDP + UMP  (cytosol)
   Genes: GXSPA_RS10235
   MetaNetX MNXR73712

18. uridine kinase (dCTP:Uridine), EC 2.7.1.48
   dCTP + Uridine → dCDP + proton + UMP  (cytosol)
   Genes: GXSPA_RS10235
   MetaNetX MNXR73895

19. uridine kinase (dUTP:Uridine), EC 2.7.1.48
   dUTP + Uridine → dUDP + proton + UMP  (cytosol)
   Genes: GXSPA_RS10235
   MetaNetX MNXR73896

20. uridine kinase (dATP:Uridine), EC 2.7.1.48
   dATP + Uridine → dADP + proton + UMP  (cytosol)
   Genes: GXSPA_RS10235
   MetaNetX MNXR59266

21. uridine kinase (dGTP:Uridine), EC 2.7.1.48
   dGTP + Uridine → dGDP + proton + UMP  (cytosol)
   Genes: GXSPA_RS10235
   MetaNetX MNXR73814

22. uridine kinase (dTTP:Uridine), EC 2.7.1.48
   dTTP + Uridine → dTDP + proton + UMP  (cytosol)
   Genes: GXSPA_RS10235
   MetaNetX MNXR73845

23. yUMP synthetase, EC 4.2.1.70
   alpha-D-Ribose 5-phosphate + uracil ⇌ Water + Pseudouridine 5-phosphate  (cytosol)
   Genes: (GXSPA_RS21090 and GXSPA_RS09120) or (GXSPA_RS07305 and GXSPA_RS09715 and GXSPA_RS12020 and GXSPA_RS18160 and GXSPA_RS14285 and GXSPA_RS14055)
   MetaNetX MNXR70083

Subsystem: Pyrimidine synthesis